Serinicoccus-marinus (paromita98/RECONSTRUCTION-OF-GENOME-SCALE-METABOLIC-MODEL): myo-inositol degradation I
Organism: Serinicoccus marinus
3 reactions.

- NAD + CoA + 3-Oxopropanoate → CO2 + NADH + Acetyl-CoA in the cytosol. 3-Oxopropanoate:NAD+ oxidoreductase (decarboxylating, CoA-acetylating) (EC 1.2.1.18), no gene assigned.
- NADP + CoA + 3-Oxopropanoate → CO2 + NADPH + Acetyl-CoA in the cytosol. 3-Oxopropanoate:NADP+ oxidoreductase (decarboxylating, CoA-acetylating) (EC 1.2.1.18), no gene assigned.
- NADP + CoA + 3-Oxopropanoate ⇌ H+ + NADPH + Malonyl-CoA in the cytosol. 3-oxopropanoate:NADP+ oxidoreductase (CoA-malonylating) (EC 1.2.1.18), no gene assigned.